One subsystem of output_pathwaytools_HS (PaulineGHG/aucomana), a genome-scale metabolic model of an organism or community that the file does not name: 6 reactions and 3 genes.

1. adenosine deaminase
   adenosine + H+ + H2O => inosine + ammonium  (cytosol)
   Genes: EcHS_A1698

2. purine nucleoside phosphorylase
   inosine + phosphate <=> hypoxanthine + α-D-ribose-1-phosphate  (cytosol)
   Genes: EcHS_A4619

3. purine nucleoside phosphorylase
   adenosine + phosphate <=> adenine + α-D-ribose-1-phosphate  (cytosol)
   Genes: EcHS_A4619

4. phosphopentomutase
   α-D-ribose-1-phosphate <=> D-ribose 5-phosphate  (cytosol)
   Genes: EcHS_A4618

5. purine nucleoside phosphorylase
   guanosine + phosphate <=> guanine + α-D-ribose-1-phosphate  (cytosol)
   Genes: EcHS_A4619

6. purine nucleoside phosphorylase
   xanthosine + phosphate => xanthine + α-D-ribose-1-phosphate  (cytosol)
   Genes: EcHS_A4619

Genes: EcHS_A1698, EcHS_A4619, EcHS_A4618

Subsystem: purine ribonucleosides degradation